Tryptophan metabolism in Lactiplantibacillus plantarum
Subsystem of Lactobacillus plantarum strain Nizo2814 (Tjmoutinho/Lactobacillus), a genome-scale metabolic model of Lactiplantibacillus plantarum. It holds 3 reactions and 3 genes.
The model file names no subsystems; reactions are grouped by the subsystem or pathway that their identifiers have in BiGG, VMH, KEGG or MetaCyc, so a group may be only a fragment of its pathway.

1. rxn03366 (rxn03366_c), EC 1.2.1.-
   H2O + NADP + 5-(2'-Formylethyl)-4,6-dihydroxypicolinate <=> NADPH + 2 H+ + 5-(2'-Carboxyethyl)-4,6-dihydroxypicolinate  (cytosol)
   Genes: 1590_._216_._peg_._1051 or 1590_._216_._peg_._2667

2. rxn03365 (rxn03365_c), EC 1.2.1.-
   H2O + NAD + 5-(2'-Formylethyl)-4,6-dihydroxypicolinate <=> NADH + 2 H+ + 5-(2'-Carboxyethyl)-4,6-dihydroxypicolinate  (cytosol)
   Genes: 1590_._216_._peg_._1051 or 1590_._216_._peg_._2667

3. Indole-3-acetamide amidohydrolase (rxn02222_c), EC 3.5.1.4
   H2O + Indole-3-acetamide => NH3 + Indoleacetate  (cytosol)
   Genes: 1590_._216_._peg_._319